Starch and sucrose metabolism in an organism or community that the file does not name
Subsystem of C_aerofaciens (behzadk/ParaGEM), a genome-scale metabolic model of an organism or community that the file does not name. It holds 3 reactions and 3 genes.
The model file names no subsystems; reactions are grouped by the subsystem or pathway that their identifiers have in BiGG, VMH, KEGG or MetaCyc, so a group may be only a fragment of its pathway.

1. Beta-fructofuranosidase
   H2O + Alpha,alpha'-Trehalose 6-phosphate => D-Fructose + D-Glucose 6-phosphate  (cytosol)
   Genes: EBA38997_1

2. Maltose 6  phosphate glucosidase, EC 3.2.1.122
   H2O + Maltose 6'-phosphate => D-Glucose 6-phosphate + D-Glucose  (cytosol)
   Genes: EBA38997_1

3. Alpha glucosidase, EC 3.2.1.20
   H2O + Maltose => 2 D-Glucose  (cytosol)
   Genes: EBA38868_1 or EBA40810_1